AGORA2 Escherichia coli O157 H7 str EC536: ROS detoxification
Organism: Escherichia coli O157 H7 str EC536
3 reactions and 8 genes.

1. Superoxide Dismutase, EC 1.15.1.1
   2 proton + 2 superoxide -> Hydrogen peroxide + O2  (cytosol)
   Genes: EC536_RS0119540 or EC536_RS0113485 or (EC536_RS0113435 or EC536_RS0112420)

2. hydrogen peroxide reductase (thioredoxin), EC 1.11.1.7
   Hydrogen peroxide + Reduced thioredoxin -> 2 Water + Oxidized thioredoxin  (cytosol)
   Genes: EC536_RS0104930

3. Hydrogen-Peroxide:Hydrogen-Peroxide Oxidoreductase Ec:1.11.1.6
   2 Hydrogen peroxide -> 2 Water + O2  (cytosol)
   Genes: EC536_RS0100025 or EC536_RS0123400 or EC536_RS0113880